A KEGG organism pathway
Organism: Brevibacillus ruminantium (Prokaryotes > Bacteria > Bacilli > Brevibacillus)
The steps and any description are KEGG's general ones. This genome's genes are matched to them by orthology.

[Reactions]
* Sulfate => Adenylyl sulfate. ATP + Sulfate <=> Diphosphate + Adenylyl sulfate (R00529, EC 2.7.7.4). Catalysed by sulfate adenylyltransferase: sat (NDK47_19345).
* 3'-Phosphoadenylyl sulfate => Sulfite. Thioredoxin + 3'-Phosphoadenylyl sulfate <=> Thioredoxin disulfide + Sulfite + Adenosine 3',5'-bisphosphate (R02021, EC 1.8.4.8). Catalysed by phosphoadenosine phosphosulfate reductase: NDK47_19350.
* Thiosulfate => Tetrathionate. 2 Thiosulfate + 2 Ferricytochrome c <=> Tetrathionate + 2 Ferrocytochrome c (R00029, EC 1.8.2.2). Catalysed by thiosulfate dehydrogenase: NDK47_20575.
* Hydrogen sulfide => L-Cysteine. O-Acetyl-L-serine + Hydrogen sulfide <=> L-Cysteine + Acetate (R00897, EC 2.5.1.47). Catalysed by cysteine synthase: cysK (NDK47_01200), cysK (NDK47_18955).

Name of this pathway: Sulfur cycle - Brevibacillus ruminantium
KEGG pathway brum01320
Class: Pathway map

[Modules complete in this genome]
* Cysteine biosynthesis, serine => cysteine (M00021)
